Glycosphingolipid metabolism in Homo sapiens
Subsystem of HS_578T (SysBioChalmers/EnzymeConstrained_humanModels), a genome-scale metabolic model of Homo sapiens. It holds 16 reactions and 49 genes.

1. HMR_0787, EC 3.2.1.45
   glucosylceramide pool + H2O → ceramide pool + glucose  (lysosome)
   Genes: GBA1 or SAPCD1

2. HMR_0794, EC 3.1.6.2
   dehydroepiandrosterone sulfate + H2O → dehydroepiandrosterone + H+ + sulfate  (cytosol)
   Genes: STS

3. HMR_0797, EC 3.1.4.12
   H2O + SM pool → ceramide pool + H+ + phosphocholine  (lysosome)
   Genes: SMPD2 or SMPD4 or SMPD1

4. Beta-N-Acetylhexosaminidase (HMR_0808), EC 3.2.1.52
   globoside + H2O → globotriaosylceramide + N-acetylgalactosamine  (lysosome)
   Genes: HEXB or HEXD or HEXA

5. HMR_0804, EC 3.2.1.52
   globotriaosylceramide + H2O → galactose + LacCer pool  (lysosome)
   Genes: HEXB or HEXD or HEXA

6. HMR_0914, EC 3.2.1.46
   H2O + psychosine → galactose + sphingosine  (lysosome)
   Genes: GALC
   Evidence: PMID 8281145

7. HMR_0921, EC 2.4.1.45
   ceramide pool + UDP-galactose → D-galactosyl-N-acylsphingosine + H+ + UDP  (endoplasmic reticulum)
   Genes: UGT8
   Evidence: PMID 9125199, 423891

8. HMR_0924, EC 2.4.1.-
   D-galactosyl-N-acylsphingosine + UDP-galactose → digalactosylceramide + H+ + UDP  (cytosol)
   Genes: GLT8D1 or B4GALT7 or PIGV or PIGB or POMGNT1 or B4GALT1 or UGGT2 or GALNT7 or B4GALT2 or PIGZ or GLT8D2 or B4GALT4 or STT3A or UGGT1 or PIGM or OGT or B4GALT5 or B4GALT3 or B3GALNT2 or POGLUT1 or STT3B or MGAT5B or B3GNT2 or POFUT3 or QTGAL or B3GNT4 or B3GNT5 or B3GLCT or FUT4 or POFUT4 or B3GNT9
   Evidence: PMID 7930586

9. HMR_0925, EC 2.4.1.-
   D-galactosyl-N-acylsphingosine + UDP-galactose → digalactosylceramide + H+ + UDP  (Golgi apparatus)
   Genes: GLT8D1 or B4GALT7 or PIGV or PIGB or POMGNT1 or B4GALT1 or UGGT2 or GALNT7 or B4GALT2 or PIGZ or GLT8D2 or B4GALT4 or STT3A or UGGT1 or PIGM or OGT or B4GALT5 or B4GALT3 or B3GALNT2 or POGLUT1 or STT3B or MGAT5B or B3GNT2 or POFUT3 or QTGAL or B3GNT4 or B3GNT5 or B3GLCT or FUT4 or POFUT4 or B3GNT9
   Evidence: PMID 7930586

10. HMR_0926, EC 2.4.1.-
   glucosylceramide pool + UDP-galactose → H+ + LacCer pool + UDP  (cytosol)
   Genes: GLT8D1 or B4GALT7 or PIGV or PIGB or POMGNT1 or B4GALT1 or UGGT2 or GALNT7 or B4GALT2 or PIGZ or GLT8D2 or B4GALT4 or STT3A or UGGT1 or PIGM or OGT or B4GALT5 or B4GALT3 or B3GALNT2 or POGLUT1 or STT3B or MGAT5B or B3GNT2 or POFUT3 or QTGAL or B3GNT4 or B3GNT5 or B3GLCT or FUT4 or POFUT4 or B3GNT9
   Evidence: PMID 11172001

11. HMR_0790, EC 3.1.6.8
   H2O + sulfatide → D-galactosyl-N-acylsphingosine + H+ + sulfate  (lysosome)
   Genes: ARSD or ARSA or ARSL

12. HMR_0792, EC 2.8.2.11
   D-galactosyl-N-acylsphingosine + PAPS → H+ + PAP + sulfatide  (lysosome)
   Genes: GAL3ST1

13. Galactosylceramidase (HMR_0793), EC 3.2.1.46
   D-galactosyl-N-acylsphingosine + H2O → ceramide pool + glucose  (lysosome)
   Genes: GALC

14. HMR_0826, EC 3.2.1.18
   GM3 + H2O → LacCer pool + N-acetylneuraminate  (lysosome)
   Genes: NEU3 or NEU1

15. HMR 0835 (HMR_0835)
   GM2 + GM2A → GM2A-GM2  (lysosome)
   Genes: GM2A

16. Beta-N-Acetylhexosaminidase (HMR_0836), EC 3.2.1.52
   GM2A-GM2 + H2O → GM2A + GM3 + N-acetylgalactosamine  (lysosome)
   Genes: HEXB or HEXD or HEXA